One subsystem of Path2Models BMID000000140296, a genome-scale metabolic model of Paludibacter propionicigenes (strain DSM 17365 / JCM 13257 / WB4): 25 reactions and 42 genes.
The model assigns no subsystems; reactions are grouped by the KEGG pathway of their KEGG reaction, so a group may be only a fragment of its pathway. Arrows are two-way because the pipeline did not curate directions.

1. ATP:L-aspartate 4-phosphotransferase, EC 2.7.2.4
   ATP + L-aspartate(1-) <-> 4-phosphonato-L-aspartic acid(2-) + ADP  (intracellular)
   Genes: Palpr_0165 or Palpr_0234 or Palpr_2973 or MetaCyc_GHIQ_244_MONOMER or MetaCyc_GHIQ_3037_MONOMER
   KEGG R00480

2. L-Aspartate-4-semialdehyde:NADP+ oxidoreductase (phosphorylating), EC 1.2.1.11
   H(+) + 4-phosphonato-L-aspartic acid(2-) + NADPH <-> L-aspartate 4-semialdehyde + NADP(+) + phosphate  (intracellular)
   Genes: Palpr_2098 or MetaCyc_GHIQ_2151_MONOMER
   KEGG R02291

3. L-Homoserine:NAD+ oxidoreductase, EC 1.1.1.3
   H(+) + NADH(2-) + L-aspartate 4-semialdehyde <-> L-homoserine zwitterion + NAD(+)  (intracellular)
   Genes: Palpr_0165
   KEGG R01773

4. L-homoserine:NADP+ oxidoreductase, EC 1.1.1.3
   H(+) + L-aspartate 4-semialdehyde + NADPH <-> L-homoserine zwitterion + NADP(+)  (intracellular)
   Genes: Palpr_0165 or MetaCyc_GHIQ_174_MONOMER
   KEGG R01775

5. ATP:L-homoserine O-phosphotransferase, EC 2.7.1.39
   H(+) + O-phosphonato-L-homoserine(2-) + ADP <-> ATP + L-homoserine zwitterion  (intracellular)
   KEGG R01771

6. 3-Phospho-D-glycerate:NAD+ 2-oxidoreductase, EC 1.1.1.95
   H(+) + NADH(2-) + 3-phospho-hydroxypyruvate <-> 3-phospho-D-glycerate + NAD(+)  (intracellular)
   Genes: Palpr_1740 or MetaCyc_GHIQ_1784_MONOMER
   KEGG R01513

7. 2-Phospho-D-glycerate 2,3-phosphomutase, EC 5.4.2.1, 5.4.2.4
   3-phospho-D-glycerate <-> 2-phospho-D-glycerate  (intracellular)
   Genes: Palpr_1746 or Palpr_2750 or MetaCyc_GHIQ_1790_MONOMER or MetaCyc_GHIQ_2810_MONOMER
   KEGG R01518

8. L-threonine:NAD+ oxidoreductase, EC 1.1.1.103
   2 H(+) + NADH(2-) + L-2-amino-3-oxobutanoate <-> L-threonine zwitterion + NAD(+)  (intracellular)
   Genes: Palpr_0302 or MetaCyc_GHIQ_312_MONOMER
   KEGG R01465

9. dihydrolipoylprotein:NAD+ oxidoreductase, EC 1.8.1.4
   H(+) + NADH(2-) + lipoylprotein <-> dihydrolipoylprotein + NAD(+)  (intracellular)
   Genes: Palpr_2286
   KEGG R03815

10. S-aminomethyldihydrolipoylprotein:(6S)-tetrahydrofolate aminomethyltransferase (ammonia-forming), EC 2.1.2.10
   NH4(+) + dihydrolipoylprotein + (6R)-5,10-methylenetetrahydrofolate <-> (6S)-5,6,7,8-tetrahydrofolate + S(8)-aminomethyldihydrolipoylprotein  (intracellular)
   Genes: Palpr_0614 or Palpr_0486
   KEGG R04125

11. glycine:lipoylprotein oxidoreductase (decarboxylating and acceptor-aminomethylating), EC 1.4.4.2
   CO(2) + S(8)-aminomethyldihydrolipoylprotein <-> glycine + lipoylprotein  (intracellular)
   Genes: Palpr_0097
   KEGG R03425

12. L-Allothreonine acetaldehyde-lyase, EC 4.1.2.48, 4.1.2.49, 4.1.2.5
   glycine + acetaldehyde <-> L-allothreonine zwitterion  (intracellular)
   Genes: Palpr_0590
   KEGG R06171

13. 5,10-Methylenetetrahydrofolate:glycine hydroxymethyltransferase, EC 2.1.2.1
   (6R)-5,10-methylenetetrahydrofolate + H2O + glycine <-> L-serine + (6S)-5,6,7,8-tetrahydrofolate  (intracellular)
   Genes: Palpr_0486 or Palpr_0614 or MetaCyc_GHIQ_499_MONOMER
   KEGG R00945

14. O-phospho-L-serine phosphohydrolase, EC 3.1.3.2, 3.1.3.26, 3.1.3.3, 3.1.3.8
   H2O + O-phospho-L-serine <-> L-serine + phosphate  (intracellular)
   Genes: Palpr_1201 or MetaCyc_GHIQ_1230_MONOMER
   KEGG R00582

15. L-serine ammonia-lyase, EC 4.2.1.13, 4.3.1.15, 4.3.1.17, 4.3.1.19
   NH4(+) + pyruvate <-> L-serine  (intracellular)
   Genes: Palpr_0296 or MetaCyc_GHIQ_306_MONOMER
   KEGG R00220

16. CDP-diacylglycerol:L-serine 3-phosphatidyltransferase, EC 2.7.8.8
   H(+) + CMP + 3-sn-phosphatidyl-L-serine <-> a CDP-diacylglycerol + L-serine  (intracellular)
   Genes: Palpr_1935 or MetaCyc_GHIQ_1986_MONOMER
   KEGG R01800

17. L-serine hydro-lyase [adding 1-C-(indol-3-yl)glycerol 3-phosphate; L-tryptophan and glyceraldehyde-3-phosphate-forming], EC 4.2.1.20
   H2O + D-glyceraldehyde 3-phosphate + L-tryptophan zwitterion <-> L-serine + (1S,2R)-1-C-(indol-3-yl)glycerol 3-phosphate(2-)  (intracellular)
   Genes: Palpr_0681 or Palpr_2890 or Palpr_2896 or MetaCyc_GHIQ_2951_MONOMER or MetaCyc_GHIQ_2957_MONOMER
   KEGG R02722

18. L-Serine:glyoxylate aminotransferase, EC 2.6.1.45
   L-serine + glyoxylate <-> glycine + 3-hydroxypyruvate  (intracellular)
   Genes: Palpr_0486
   KEGG R00588

19. L-threonine acetaldehyde-lyase (glycine-forming), EC 4.1.2.48, 4.1.2.5
   glycine + acetaldehyde <-> L-threonine zwitterion  (intracellular)
   Genes: Palpr_0590 or MetaCyc_GHIQ_604_MONOMER
   KEGG R00751

20. O-phospho-L-homoserine phosphate-lyase (adding water;L-threonine-forming), EC 4.2.3.1, 4.2.99.2
   O-phosphonato-L-homoserine(2-) + H2O <-> L-threonine zwitterion + phosphate  (intracellular)
   Genes: Palpr_2751 or MetaCyc_GHIQ_2811_MONOMER
   KEGG R01466

21. L-threonine ammonia-lyase (2-oxobutanoate-forming), EC 4.3.1.19
   NH4(+) + 2-oxobutanoate <-> L-threonine zwitterion  (intracellular)
   KEGG R00996

22. Acetyl-CoA:glycine C-acetyltransferase, EC 2.3.1.29, 2.3.1.37
   H(+) + CoA + L-2-amino-3-oxobutanoate <-> acetyl-CoA(4-) + glycine  (intracellular)
   Genes: Palpr_0301 or MetaCyc_GHIQ_311_MONOMER or MetaCyc_GHIQ_2848_MONOMER
   KEGG R00371

23. 3-Phosphoserine:2-oxoglutarate aminotransferase, EC 2.6.1.52
   2-oxoglutarate + O-phospho-L-serine <-> 3-phospho-hydroxypyruvate + L-glutamate  (intracellular)
   Genes: Palpr_1741 or MetaCyc_GHIQ_1785_MONOMER
   KEGG R04173

24. Trimethylaminoacetate:L-homosysteine S-methyltransferase, EC 2.1.1.5
   homocysteine zwitterion + betaine <-> N,N-dimethylglycine zwitterion + L-methionine zwitterion  (intracellular)
   Genes: Palpr_1747
   KEGG R02821

25. aminoacetone:oxygen oxidoreductase(deaminating), EC 1.4.3.21, 1.4.3.4
   NH4(+) + hydrogen peroxide + methylglyoxal <-> ammonioacetone + H2O + dioxygen  (intracellular)
   KEGG R02529

Genes: Palpr_1746, Palpr_2750, MetaCyc_GHIQ_1790_MONOMER, MetaCyc_GHIQ_2810_MONOMER, Palpr_1740, MetaCyc_GHIQ_1784_MONOMER, Palpr_0590, Palpr_0165, Palpr_0234, Palpr_2973, MetaCyc_GHIQ_244_MONOMER, MetaCyc_GHIQ_3037_MONOMER, Palpr_1741, MetaCyc_GHIQ_1785_MONOMER, Palpr_1201, MetaCyc_GHIQ_1230_MONOMER, Palpr_0486, Palpr_0614, MetaCyc_GHIQ_499_MONOMER, MetaCyc_GHIQ_604_MONOMER, Palpr_2751, MetaCyc_GHIQ_2811_MONOMER, Palpr_0302, MetaCyc_GHIQ_312_MONOMER, Palpr_0301, MetaCyc_GHIQ_311_MONOMER, MetaCyc_GHIQ_2848_MONOMER, Palpr_2098, MetaCyc_GHIQ_2151_MONOMER, Palpr_0296, MetaCyc_GHIQ_306_MONOMER, Palpr_0097, MetaCyc_GHIQ_174_MONOMER, Palpr_2286, Palpr_1935, MetaCyc_GHIQ_1986_MONOMER, Palpr_0681, Palpr_2890, Palpr_2896, MetaCyc_GHIQ_2951_MONOMER, MetaCyc_GHIQ_2957_MONOMER, Palpr_1747

Subsystem: Glycine, serine and threonine metabolism